# De Novo Triacylglycerol Biosynthesis TG(16:0/14:1(9Z)/22:1(13Z)) (SMP0017775, PW018650)

Organism: Homo sapiens
Category: Metabolite Pathway / Metabolic

## Description
A triglyceride (TG, triacylglycerol, TAG, or triacylglyceride) is an ester derived from glycerol and three fatty acids. Triglycerides are the main constituents of body fat in humans and other animals, as well as vegetable fat. They are also present in the blood to enable the bidirectional transference of adipose fat and blood glucose from the liver, and are a major component of human skin oils. (Wikipedia) De novo biosynthesis of triglycerides is also known as the phosphatidic acid pathway, and it is mainly associated with the liver and adipose tissue. All membrane-localized enzymes are coloured dark green in the image. First, dihydroxyacetone phosphate (or glycerone phosphate) from glycolysis is used by the cytosolic enzyme glycerol-3-phosphate dehydrogenase [NAD(+)] to synthesize sn-glycerol 3-phosphate. Second, the mitochondrial outer membrane enzyme glycerol-3-phosphate acyltransferase esterifies an acyl-group to the sn-1 position of sn-glycerol 3-phosphate to form 1-acyl-sn-glycerol 3-phosphate (lysophosphatidic acid or LPA). The next three steps are localized to the endoplasmic reticulum membrane. The enzyme 1-acyl-sn-glycerol-3-phosphate acyltransferase converts LPA into phosphatidic acid (1,2-diacyl-sn-glycerol 3-phosphate) by esterifying an acyl-group to the sn-2 position of the glycerol backbone. Next, magnesium-dependent phosphatidate phosphatase catalyzes the conversion of phosphatidic acid into diacylglycerol. Last, the enzyme diacylglycerol O-acyltransferase synthesizes triacylglycerol from diacylglycerol and a fatty acyl-CoA.

## Proteins
Glycerol-3-phosphate acyltransferase 1, mitochondrial (GPAM, Q9HCL2); Glycerol-3-phosphate dehydrogenase [NAD(+)], cytoplasmic (GPD1, P21695); 1-acyl-sn-glycerol-3-phosphate acyltransferase alpha (AGPAT1, Q99943); Diacylglycerol O-acyltransferase 1 (DGAT1, O75907); Phosphatidate phosphatase LPIN1 (LPIN1, Q14693)

## Metabolites
Coenzyme A; DG(16:0/14:1(9Z)/0:0); Dihydroxyacetone phosphate; Erucoyl-CoA; Glycerol 3-phosphate; Hydrogen Ion; LPA(16:0/0:0); Myristoleoyl-CoA; NAD; NADH; PA(16:0/14:1(9Z)); Palmityl-CoA; Phosphate; TG(16:0/14:1(9Z)/22:1(13Z)); Water

## Steps
1. NADH + Dihydroxyacetone phosphate + Hydrogen Ion => NAD + Glycerol 3-phosphate; catalyst: Glycerol-3-phosphate dehydrogenase [NAD(+)], cytoplasmic (GPD1)
2. Palmityl-CoA + Glycerol 3-phosphate => Coenzyme A + LPA(16:0/0:0); catalyst: Glycerol-3-phosphate acyltransferase 1, mitochondrial (GPAM)
3. Myristoleoyl-CoA + LPA(16:0/0:0) => Coenzyme A + PA(16:0/14:1(9Z)); catalyst: 1-acyl-sn-glycerol-3-phosphate acyltransferase alpha (AGPAT1)
4. Water + PA(16:0/14:1(9Z)) => DG(16:0/14:1(9Z)/0:0) + Phosphate; catalyst: Phosphatidate phosphatase LPIN1 (LPIN1)
5. DG(16:0/14:1(9Z)/0:0) + Erucoyl-CoA => Coenzyme A + TG(16:0/14:1(9Z)/22:1(13Z)); catalyst: Diacylglycerol O-acyltransferase 1 (DGAT1)

## Linked pathways
Glycolysis via Dihydroxyacetone phosphate

## References
PMID 18238778, PMID 21873652, PMID 16214399, PMID 8944226, PMID 24549054, PMID 7772607, PMID 14702039, PMID 17974005